Vitamin B12 metabolism in Staphylococcus aureus A8819
Subsystem of AGORA2 Staphylococcus aureus A8819, a genome-scale metabolic model of Staphylococcus aureus A8819, version 2.01. It holds 11 reactions and 3 genes.

1. Cobinamide adenyltransferase, EC 2.5.1.17
   ATP + Cobinamide + proton <=> Adenosyl cobinamide + triphosphate(5-)  (cytosol)
   MetaNetX MNXR81868

2. Adenosyl cobinamide kinase, EC 2.7.1.156
   Adenosyl cobinamide + ATP => Adenosyl cobinamide phosphate + ADP + proton  (cytosol)
   MetaNetX MNXR81559

3. Adenosyl cobinamide phosphate guanyltransferase, EC 2.7.1.156
   Adenosyl cobinamide phosphate + GTP + proton => Adenosine-GDP-cobinamide + Diphosphate  (cytosol)
   MetaNetX MNXR356

4. Adenosylcobalamin 5-phosphate synthase, EC 3.1.3.73
   Adenosine-GDP-cobinamide + N1-(alpha-D-ribosyl)-5,6-dimethylbenzimidazole => Adenosylcobalamin + GMP + proton  (cytosol)
   MetaNetX MNXR81563

5. cob(I)alamin adenosyltransferase, EC 2.5.1.17
   ATP + Cob(I)alamin + proton <=> Adenosylcobalamin + triphosphate(5-)  (cytosol)
   MetaNetX MNXR81874

6. Oxygen Independent coproporphyrinogen-III oxidase, EC 1.3.99.22
   2 S-Adenosyl-L-methionine + Coproporphyrinogen III => 2 Carbon dioxide + 2 5-Deoxyadenosine + 2 L-methionine + Protoporphyrinogen IX  (cytosol)
   MetaNetX MNXR1273

7. alpha-ribazole 5-phosphate phosphatase, EC 3.1.3.-
   N1-(5-Phospho-alpha-D-ribosyl)-5,6-dimethylbenzimidazole + Water => hydrogenphosphate + N1-(alpha-D-ribosyl)-5,6-dimethylbenzimidazole  (cytosol)
   MetaNetX MNXR4671

8. S adenosyl L methionine uroporphyrinogen III C methyltransferase
   S-Adenosyl-L-methionine + Uroporphyrinogen III <=> S-Adenosyl-L-homocysteine + proton + Precorrin 1  (cytosol)
   Genes: SMAG_RS05955
   MetaNetX MNXR5475

9. S adenosyl L methionine precorrin 1 C methyltransferase
   S-Adenosyl-L-methionine + Precorrin 1 <=> S-Adenosyl-L-homocysteine + dihydrosirohydrochlorin  (cytosol)
   Genes: SMAG_RS05955
   MetaNetX MNXR6043

10. sirohydrochlorin dehydrogenase (NAD), EC 1.3.1.76, 2.1.1.107
   dihydrosirohydrochlorin + Nicotinamide adenine dinucleotide => proton + Nicotinamide adenine dinucleotide - reduced + sirohydrochlorin  (cytosol)
   Genes: 553580.3.228_2.peg or 553580.3.452_1.peg
   MetaNetX MNXR69898

11. sirohydrochlorin ferrochelatase, EC 2.1.1.107, 1.3.1.76, 4.99.1.4
   Fe2+ + sirohydrochlorin => 3 proton + Siroheme  (cytosol)
   MetaNetX MNXR69900